L-aspartate degradation II in an organism or community that the file does not name
Subsystem of filtered-Reactions.tbl (DriesClose/Validation-PaRMMoSaHN), a genome-scale metabolic model of an organism or community that the file does not name. It holds 7 reactions and 3 genes.

reaction | equation | compartment | EC | gene rule | PMID
L-Aspartate:2-oxoglutarate aminotransferase | 2-Oxoglutarate + L-Aspartate <-> L-Glutamate + Oxaloacetate | cytosol | 2.6.1.1 | KDHFCO_00365 or KDHFCO_00920 or KDHFCO_10455 | -
L-Phenylalanine:2-oxoglutarate aminotransferase | 2-Oxoglutarate + L-Phenylalanine <-> L-Glutamate + Phenylpyruvate | cytosol | 2.6.1.1, 2.6.1.57, 2.6.1.27 | KDHFCO_00365 or KDHFCO_00920 or KDHFCO_10455 | -
L-Tyrosine:2-oxoglutarate aminotransferase | 2-Oxoglutarate + L-Tyrosine <-> L-Glutamate + p-hydroxyphenylpyruvate | cytosol | 2.6.1.1 | KDHFCO_00365 or KDHFCO_00920 or KDHFCO_10455 | -
L-Cysteine:2-oxoglutarate aminotransferase | 2-Oxoglutarate + L-Cysteine <-> L-Glutamate + Mercaptopyruvate | cytosol | 2.6.1.1 | KDHFCO_00365 or KDHFCO_00920 or KDHFCO_10455 | -
L-Cysteate:2-oxoglutarate aminotransferase | 2-Oxoglutarate + L-Cysteate <-> L-Glutamate + 3-Sulfopyruvate | cytosol | 2.6.1.1 | KDHFCO_00365 or KDHFCO_00920 or KDHFCO_10455 | -
3-Sulfino-L-alanine:2-oxoglutarate aminotransferase | 2-Oxoglutarate + 3-Sulfinoalanine <-> L-Glutamate + 3-Sulfinopyruvate | cytosol | 2.6.1.1 | KDHFCO_00365 or KDHFCO_00920 or KDHFCO_10455 | -
L-erythro-4-Hydroxyglutamate:2-oxoglutarate aminotransferase | 2-Oxoglutarate + (2S,4R)-2-amino-4-hydroxypentanedioate <-> L-Glutamate + (2R)-2-hydroxy-4-oxopentanedioate | cytosol | 2.6.1.1 | KDHFCO_00365 or KDHFCO_00920 or KDHFCO_10455 | -

Genes: KDHFCO_00365, KDHFCO_00920, KDHFCO_10455